Oxidative Phosphorylation in an organism or community that the file does not name
Subsystem of SRR9222002.asm1 (Gibbons-Lab/2021_microbiome_course_data), a genome-scale metabolic model of an organism or community that the file does not name. It holds 34 reactions and 31 genes.
The model file names no subsystems; reactions are grouped by the subsystem or pathway that their identifiers have in BiGG, VMH, KEGG or MetaCyc, so a group may be only a fragment of its pathway.

- ADP [cytosol] + 4 H+ [periplasm] + Phosphate [cytosol] <-> ATP [cytosol] + H2O [cytosol] + 3 H+ [cytosol]. ATP synthase (four protons for one ATP) (periplasm) (EC 3.6.3.14), encoded by (k141_43_23 and k141_43_24) or (k141_43_24 and k141_43_31) or (k141_43_23 and k141_43_24 and k141_43_31). MetaNetX MNXR96136.
- ATP [cytosol] + Calcium [extracellular space] + H2O [cytosol] -> ADP [cytosol] + Calcium [cytosol] + H+ [cytosol] + Phosphate [cytosol]. Calcium transport via ABC system (EC 3.6.3.8), encoded by k141_97_90. Rhea 18105, 18106; MetaNetX MNXR96434.
- 2 Ferricytochrome c C42H52FeN8O6S2 [cytosol] + 2 H+ [cytosol] + Ubiquinol-8 [cytosol] -> 2 Ferrocytochrome c C42H53FeN8O6S2 [cytosol] + 2 H+ [periplasm] + Ubiquinone-8 [cytosol]. Ubiquinol   cytochrome c reductase, no gene assigned. MetaNetX MNXR96964.
- 2 H+ [cytosol] + 0.5 O2 [cytosol] + Ubiquinol-8 [cytosol] -> H2O [cytosol] + 2 H+ [extracellular space] + Ubiquinone-8 [cytosol]. Cytochrome oxidase bd (ubiquinol-8: 2 protons), encoded by k141_54_16 or k141_54_17. MetaNetX MNXR97031.
- 2 H+ [cytosol] + 0.5 O2 [cytosol] + Ubiquinol-8 [cytosol] -> H2O [cytosol] + 2 H+ [periplasm] + Ubiquinone-8 [cytosol]. Cytochrome oxidase bd (ubiquinol-8: 2 protons) (periplasm), encoded by k141_54_16. MetaNetX MNXR97031.
- Glycerol 3-phosphate + Ubiquinone-8 -> Dihydroxyacetone phosphate + Ubiquinol-8 in the cytosol. Glycerol-3-phosphate dehydrogenase (ubiquinone-8), encoded by k141_26_22. Rhea 28751, 28752; MetaNetX MNXR99880.
- D-Glucose [periplasm] + H2O [periplasm] + Ubiquinone-8 [cytosol] -> D-Gluconate [periplasm] + H+ [periplasm] + Ubiquinol-8 [cytosol]. Glucose dehydrogenase (ubiquinone-8 as acceptor) (periplasm), no gene assigned. MetaNetX MNXR100177.
- Hydrogen [cytosol] + 2 H+ [cytosol] + Ubiquinone-8 [cytosol] -> 2 H+ [periplasm] + Ubiquinol-8 [cytosol]. Hydrogenase (ubiquinone-8: 2 protons) (periplasm), encoded by (k141_26_16 and k141_26_17) or (k141_26_16 and k141_26_17 and k141_26_18). Rhea 29059, 29060; MetaNetX MNXR100753.
- 2-Demethylmenaquinone 8 [cytosol] + Hydrogen [cytosol] + 2 H+ [cytosol] -> 2-Demethylmenaquinol 8 [cytosol] + 2 H+ [periplasm]. Hydrogenase (Demethylmenaquinone-8: 2 protons) (periplasm) (EC 1.18.99.1), encoded by (k141_26_16 and k141_26_17) or (k141_26_16 and k141_26_17 and k141_26_18). MetaNetX MNXR100755.
- D-Lactate + Ubiquinone-8 -> Pyruvate + Ubiquinol-8 in the cytosol. D-lactate dehydrogenase, encoded by k141_70_270. Rhea 29079, 29080; MetaNetX MNXR101039.
- H2O + Pyruvate + Ubiquinone-8 -> Acetate + CO2 + Ubiquinol-8 in the cytosol. Pyruvate oxidase, encoded by k141_20_224. Rhea 29167, 29168; MetaNetX MNXR103067.
- L-Lactate + Ubiquinone-8 -> Pyruvate + Ubiquinol-8 in the cytosol. L-Lactate dehydrogenase (ubiquinone) (EC 1.1.2.3), encoded by k141_24_103. MetaNetX MNXR101273.
- 4 H+ [cytosol] + NADH [cytosol] + Ubiquinone-8 [cytosol] -> 3 H+ [periplasm] + NAD+ [cytosol] + Ubiquinol-8 [cytosol]. NADH dehydrogenase (ubiquinone-8 & 3 protons) (periplasm) (EC 1.6.5.3), encoded by k141_69_46 or (k141_69_46 and k141_69_48). MetaNetX MNXR101864.
- 2-Demethylmenaquinone 8 [cytosol] + 4 H+ [cytosol] + NADH [cytosol] -> 2-Demethylmenaquinol 8 [cytosol] + 3 H+ [periplasm] + NAD+ [cytosol]. NADH dehydrogenase (demethylmenaquinone-8 & 3 protons) (periplasm) (EC 1.6.5.3), encoded by k141_69_46 or (k141_69_46 and k141_69_48). MetaNetX MNXR101866.
- H+ + NADH + Ubiquinone-8 -> NAD+ + Ubiquinol-8 in the cytosol. NADH dehydrogenase (ubiquinone-8 ), encoded by k141_52_72 or k141_69_46. Rhea 29107, 29108; MetaNetX MNXR101872.
- 2-Demethylmenaquinone 8 + H+ + NADH -> 2-Demethylmenaquinol 8 + NAD+ in the cytosol. NADH dehydrogenase (demethylmenaquinone-8 & 0 protons), encoded by k141_52_72 or k141_69_46 or (k141_69_46 and k141_69_47). Rhea 30507, 30508; MetaNetX MNXR101876.
- H+ + NADPH + Ubiquinone-8 -> NADP+ + Ubiquinol-8 in the cytosol. NADPH Quinone Reductase (Ubiquinone-8), encoded by k141_12_19. Rhea 29111, 29112; MetaNetX MNXR101891.
- NAD+ + NADPH -> NADH + NADP+ in the cytosol. NAD transhydrogenase (EC 1.6.1.1, 1.6.1.2, 1.6.1.3), encoded by k141_24_41 or k141_42_63. Rhea 11692, 11693; KEGG R00112; MetaNetX MNXR101898.
- 5 H+ + 3 NADH + Nitrite -> 2 H2O + 3 NAD+ + Ammonium in the cytosol. Nitrite Reductase (NADH) (EC 1.7.1.15, 1.7.1.4), encoded by k141_42_6. Rhea 24628, 24629; KEGG R00787; MetaNetX MNXR102062.
- ATP + Phosphate -> ADP + Diphosphate in the cytosol. Polyphosphate kinase, encoded by k141_97_99.
- ATP + Diphosphate -> ADP + Inorganic triphosphate in the cytosol. Polyphosphate kinase, encoded by k141_97_99.
- 2 O2 + Ubiquinol-8 -> 2 H+ + 2 Superoxide anion + Ubiquinone-8 in the cytosol. Quinol monooxygenase (Ubiquinol-8), no gene assigned. Rhea 29175, 29176; MetaNetX MNXR103392.
- FADH2 + Ubiquinone-8 -> FAD + Ubiquinol-8 in the cytosol. Succinate dehyrdogenase, encoded by k141_42_86. MetaNetX MNXR104630.
- Ubiquinone-8 + Succinate -> Fumarate + Ubiquinol-8 in the cytosol. Succinate dehydrogenase (irreversible), encoded by k141_68_41. Rhea 29187, 29188; MetaNetX MNXR99641.
- 2 H+ [periplasm] + NADH [cytosol] + NADP+ [cytosol] -> 2 H+ [cytosol] + NAD+ [cytosol] + NADPH [cytosol]. NAD(P) transhydrogenase (periplasm) (EC 1.6.1.1), encoded by k141_42_63. MetaNetX MNXR104805.
- H+ + NADPH + Oxidized thioredoxin -> NADP+ + Reduced thioredoxin in the cytosol. Thioredoxin reductase (NADPH) (EC 1.6.4.5, 1.8.1.9), encoded by k141_41_94 or k141_42_149 or k141_70_201 or k141_70_297 or (k141_42_149 and k141_70_201). KEGG R02016; MetaNetX MNXR104766.
- 2 H+ [cytosol] + Menaquinol 8 [cytosol] + 0.5 O2 [cytosol] -> H2O [cytosol] + 2 H+ [periplasm] + Menaquinone 8 [cytosol]. Cytochrome oxidase bd (menaquinol-8: 2 protons) (periplasm), encoded by k141_54_16 or (k141_42_55 and k141_54_16 and k141_54_17 and k141_72_1). MetaNetX MNXR97032.
- Glycerol 3-phosphate + Menaquinone 8 -> Dihydroxyacetone phosphate + Menaquinol 8 in the cytosol. Glycerol-3-phosphate dehydrogenase (menaquinone-8), encoded by k141_26_22. Rhea 29223, 29224; MetaNetX MNXR99881.
- Menaquinol 8 [cytosol] + Trithionate [periplasm] -> 4 H+ [cytosol] + Menaquinone 8 [cytosol] + Sulfite [periplasm] + Thiosulfate [periplasm]. Trithionate Reductase, no gene assigned. MetaNetX MNXR104973.
- Hydrogen [cytosol] + 2 H+ [cytosol] + Menaquinone 8 [cytosol] -> 2 H+ [periplasm] + Menaquinol 8 [cytosol]. Hydrogenase (menaquinone8: 2 protons) (periplasm), encoded by (k141_26_16 and k141_26_17) or (k141_26_16 and k141_26_17 and k141_26_18). Rhea 29051, 29052; MetaNetX MNXR100754.
- L-Lactate + Menaquinone 8 -> Menaquinol 8 + Pyruvate in the cytosol. L-Lactate dehydrogenase (menaquinone) (EC 1.1.2.3), encoded by k141_24_103. MetaNetX MNXR101275.
- H+ + Menaquinone 8 + NADH -> Menaquinol 8 + NAD+ in the cytosol. NADH dehydrogenase (menaquinone-8 & 0 protons), encoded by k141_52_72 or k141_69_46 or (k141_69_46 and k141_69_47). Rhea 29243, 29244; MetaNetX MNXR101863.
- 4 H+ [cytosol] + Menaquinone 8 [cytosol] + NADH [cytosol] -> 3 H+ [periplasm] + Menaquinol 8 [cytosol] + NAD+ [cytosol]. NADH dehydrogenase (menaquinone-8 & 3 protons) (periplasm) (EC 1.6.5.3), encoded by k141_69_46 or (k141_69_46 and k141_69_48). MetaNetX MNXR101865.
- H+ + Menaquinone 8 + NADPH -> Menaquinol 8 + NADP+ in the cytosol. NADPH Quinone Reductase (Menaquinone-8), encoded by k141_23_111. Rhea 29115, 29116; MetaNetX MNXR101892.

Genes: k141_43_23, k141_43_24, k141_43_31, k141_97_90, k141_54_16, k141_54_17, k141_42_55, k141_72_1, k141_26_22, k141_26_16, k141_26_17, k141_26_18, k141_70_270, k141_24_103, k141_52_72, k141_69_46, k141_69_47, k141_69_48, k141_12_19, k141_23_111, k141_24_41, k141_42_63, k141_42_6, k141_20_224, k141_97_99, k141_42_86, k141_68_41, k141_41_94, k141_42_149, k141_70_201, k141_70_297